allOutput (diCenzo-GC/S_meliloti_pSymA_swapping): Glycerophospholipid metabolism
Organism: an organism or community that the file does not name
6 reactions and 7 genes.
The model file names no subsystems; reactions are grouped by the subsystem or pathway that their identifiers have in BiGG, VMH, KEGG or MetaCyc, so a group may be only a fragment of its pathway.

reaction | equation | compartment | EC | gene rule | PMID
sn-Glycero-3-phosphocholine glycerophosphohydrolase | H2O + Glycerophosphocholine → Choline + Glycerol-3-phosphate | cytosol | 3.1.4.2, 3.1.4.46 | Annotated_BL225C.CDS.7954 or Annotated_BL225C.CDS.8264 or Annotated_BL225C.CDS.9926 or Annotated_BL225C.CDS.7843 | -
sn-Glycerol-3-phosphate:NAD+ 2-oxidoreductase | NAD + Glycerol-3-phosphate ⇌ NADH + H+ + Glycerone-phosphate | cytosol | 1.1.1.8, 1.1.1.94 | Annotated_BL225C.CDS.10038 | -
sn-Glycerol-3-phosphate:NADP+ 2-oxidoreductase | NADP + Glycerol-3-phosphate ⇌ NADPH + H+ + Glycerone-phosphate | cytosol | 1.1.1.94 | Annotated_BL225C.CDS.10038 | -
sn-Glycerol-3-phosphate:(acceptor) 2-oxidoreductase | FAD + Glycerol-3-phosphate ⇌ FADH2 + Glycerone-phosphate | cytosol | 1.1.5.3, 1.1.99.5 | Annotated_BL225C.CDS.9976 | -
CDP-diacylglycerol:choline O-phosphatidyltransferase | Choline + CDP-1,2-dioctadec-11-enoylglycerol ⇌ Lecithin + CMP | cytosol | 2.7.8.24 | Annotated_BL225C.CDS.8558 | -
sn-Glycero-3-phosphoethanolamine glycerophosphohydrolase | H2O + Glycerophosphoethanolamine → Aminoethanol + Glycerol-3-phosphate | cytosol | 3.1.4.2, 3.1.4.46 | Annotated_BL225C.CDS.7954 or Annotated_BL225C.CDS.8264 or Annotated_BL225C.CDS.9926 or Annotated_BL225C.CDS.7843 | -

Genes: Annotated_BL225C.CDS.8558, Annotated_BL225C.CDS.10038, Annotated_BL225C.CDS.9976, Annotated_BL225C.CDS.7954, Annotated_BL225C.CDS.8264, Annotated_BL225C.CDS.9926, Annotated_BL225C.CDS.7843